A KEGG organism pathway
Organism: Shigella flexneri 301 (serotype 2a) (Prokaryotes > Bacteria > Enterobacteria > Shigella)
Genes are placed on KEGG's reference pathway by orthology. The organism may not use every step.

## Reactions
Propenoyl-CoA <=> 3-Hydroxypropionyl-CoA. 3-Hydroxypropionyl-CoA <=> Propenoyl-CoA + H2O (R03045, EC 4.2.1.17). Catalysed by 3-hydroxyacyl-CoA dehydrogenase / enoyl-CoA hydratase / 3-hydroxybutyryl-CoA epimerase: fadJ (SF2419); 3-hydroxyacyl-CoA dehydrogenase / enoyl-CoA hydratase / 3-hydroxybutyryl-CoA epimerase / enoyl-CoA isomerase: fadB (SF3922).
(R)-Methylmalonyl-CoA <=> Succinyl-CoA (R00833, EC 5.4.99.2). Catalysed by methylmalonyl-CoA mutase: sbm (SF2902).
(Z)-But-2-ene-1,2,3-tricarboxylate <=> (2S,3R)-3-Hydroxybutane-1,2,3-tricarboxylate. (2S,3R)-3-Hydroxybutane-1,2,3-tricarboxylate <=> (Z)-But-2-ene-1,2,3-tricarboxylate + H2O (R04425, EC 4.2.1.99). Catalysed by aconitate hydratase 2 / 2-methylisocitrate dehydratase: acnB (SF0115); aconitate hydratase A / 2-methylisocitrate dehydratase: acnA (SF1280).
(2S,3R)-3-Hydroxybutane-1,2,3-tricarboxylate <=> Succinate. (2S,3R)-3-Hydroxybutane-1,2,3-tricarboxylate <=> Pyruvate + Succinate (R00409, EC 4.1.3.30). Catalysed by isocitrate/methylisocitrate lyase: aceA (SF4081).
Propanoyl phosphate <=> Propanoyl-CoA. Propanoyl-CoA + Orthophosphate <=> Propanoyl phosphate + CoA (R00921, EC 2.3.1.8). Catalysed by phosphate acetyltransferase: pta (SF2373).
2-Oxobutanoate <=> Propanoyl-CoA. 2-Oxobutanoate + CoA <=> Propanoyl-CoA + Formate (R06987, EC 2.3.1.54). Catalysed by formate C-acetyltransferase: pflB (SF0898), tdcE (SF3154).
Enzyme N6-(dihydrolipoyl)lysine => Enzyme N6-(lipoyl)lysine. Enzyme N6-(dihydrolipoyl)lysine + NAD+ <=> Enzyme N6-(lipoyl)lysine + NADH + H+ (R07618, EC 1.8.1.4). Catalysed by dihydrolipoyl dehydrogenase: lpdA (SF0113).
Propanoate <=> Propanoyl phosphate. ATP + Propanoate <=> ADP + Propanoyl phosphate (R01353, EC 2.7.2.1, 2.7.2.15). Catalysed by acetate kinase: ackA (SF2372); propionate kinase: tdcD (SF3155).
Propenoyl-CoA => Propanoyl-CoA. Propanoyl-CoA + NADP+ <=> Propenoyl-CoA + NADPH + H+ (R00919, EC 1.3.1.-). Catalysed by acrylyl-CoA reductase (NADPH): yhdH (SF3291).
beta-Alanine <=> 3-Oxopropanoate. beta-Alanine + 2-Oxoglutarate <=> 3-Oxopropanoate + L-Glutamate (R00908, EC 2.6.1.19). Catalysed by 4-aminobutyrate aminotransferase: goaG (SF1307); 4-aminobutyrate aminotransferase / (S)-3-amino-2-methylpropionate transaminase / 5-aminovalerate transaminase: gabT (SF2689).
Acetyl-CoA => Malonyl-CoA. ATP + Acetyl-CoA + HCO3- <=> ADP + Orthophosphate + Malonyl-CoA (R00742, EC 6.4.1.2). Catalysed by acetyl-CoA carboxylase, biotin carboxylase subunit: accC (SF3294); acetyl-CoA carboxylase carboxyl transferase subunit alpha: accA (SF0175); acetyl-CoA carboxylase carboxyl transferase subunit beta: accD (SF2392); acetyl-CoA carboxylase biotin carboxyl carrier protein: accB (SF3293).
(S)-Methylmalonyl-CoA => Propanoyl-CoA. (S)-Methylmalonyl-CoA <=> Propanoyl-CoA + CO2 (R00923, EC 4.1.1.-). Catalysed by methylmalonyl-CoA decarboxylase: ygfG (SF2904).
Succinate <=> Succinyl-CoA. ATP + Succinate + CoA <=> ADP + Orthophosphate + Succinyl-CoA (R00405, EC 6.2.1.5). Catalysed by succinyl-CoA synthetase alpha subunit: sucD (SF0568); succinyl-CoA synthetase beta subunit: sucC (SF0569).
Glycerone phosphate => Methylglyoxal. Glycerone phosphate <=> Methylglyoxal + Orthophosphate (R01016, EC 4.2.3.3). Catalysed by methylglyoxal synthase: mgsA (SF0965).
Methylglyoxal => Hydroxyacetone. Methylglyoxal + NADPH + H+ <=> Hydroxyacetone + NADP+ (R02528, EC 1.1.1.-). Catalysed by NADP-dependent alcohol dehydrogenase: yqhD (SF3055).
Propane-1,2-diol <=> (S)-Lactaldehyde. Propane-1,2-diol + NAD+ <=> (S)-Lactaldehyde + NADH + H+ (R02257, EC 1.1.1.77). Catalysed by lactaldehyde reductase: fucO (SF2813).
Methylglyoxal => Hydroxyacetone. Methylglyoxal + NADH + H+ <=> Hydroxyacetone + NAD+ (R10718, EC 1.1.1.-). Catalysed by methylglyoxal reductase: SF1452.

## Compounds on the reference map, across all species
Acetyl-CoA; Oxaloacetate; Succinate; Thiamin diphosphate; Malonyl-CoA; Succinyl-CoA; beta-Alanine; Propanoyl-CoA; 2-Oxobutanoate; Glycerone phosphate; Propanoate; (S)-Lactate; 3-Oxopropanoate; (S)-Lactaldehyde; Propanal; Acrylic acid; Methylglyoxal; Propane-1,2-diol; (S)-Methylmalonyl-CoA; Propynoate; Lactoyl-CoA; Propenoyl-CoA; 3-Hydroxypropanoate; (R)-Methylmalonyl-CoA; Methylmalonate; 2-Methylcitrate; beta-Alanyl-CoA; Propanoyl phosphate; (Z)-But-2-ene-1,2,3-tricarboxylate; (2S,3R)-3-Hydroxybutane-1,2,3-tricarboxylate; Hydroxyacetone; 3-Hydroxypropionyl-CoA; Propane-1-ol; Propionyladenylate; 2-Hydroxybutanoic acid; 3-Oxopropionyl-CoA; (S)-Methylmalonate semialdehyde; Enzyme N6-(lipoyl)lysine; Enzyme N6-(dihydrolipoyl)lysine; 2-(alpha-Hydroxypropyl)thiamine diphosphate; Enzyme N6-(S-propyldihydrolipoyl)lysine; 2-Methyl-trans-aconitate

Name of this pathway: Propanoate metabolism - Shigella flexneri 301 (serotype 2a)
KEGG pathway sfl00640
Class: Metabolism > Carbohydrate metabolism

## Related pathways
Glycolysis / Gluconeogenesis; Citrate cycle (TCA cycle); Glycine, serine and threonine metabolism; Cysteine and methionine metabolism; Valine, leucine and isoleucine degradation; beta-Alanine metabolism; Pyruvate metabolism; C5-Branched dibasic acid metabolism; Pantothenate and CoA biosynthesis
